Arginine and proline metabolism in an organism or community that the file does not name
Subsystem of E. coli iJR904 (bioasp/meneco-pp), a genome-scale metabolic model of an organism or community that the file does not name. It holds 28 reactions.
The model file names no subsystems; reactions are grouped by the subsystem or pathway that their identifiers have in BiGG, VMH, KEGG or MetaCyc, so a group may be only a fragment of its pathway.

reaction | equation | compartment | EC | gene rule | PMID
ADMDC: Adenosylmethionine decarboxylase | S-Adenosyl-L-methionine + H+ -> CO2 + S-Adenosylmethioninamine | cytosol | 4.1.1.50 | - | -
AMPTASEPG: Aminopeptidase (pro-gly) | H2O + L-Prolinylglycine -> pro-L + Glycine | cytosol | - | - | -
PROD2: Proline dehydrogenase | FAD + pro-L -> H+ + FADH2 + 1-Pyrroline-5-carboxylate | cytosol | 1.5.-.-, 1.5.99.8 | - | -
P5CD: 1-pyrroline-5-carboxylate dehydrogenase | 1-Pyrroline-5-carboxylate + 2 H2O + NAD+ -> H+ + glu-L + NADH | cytosol | 1.2.1.88, 1.5.1.12 | - | -
ACGS: N-acetylglutamate synthase | Acetyl-CoA + glu-L -> H+ + N-Acetyl-L-glutamate + CoA | cytosol | 2.3.1.1 | - | -
ACGK: Acetylglutamate kinase | N-Acetyl-L-glutamate + ATP C10H12N5O13P3 -> ADP C10H12N5O10P2 + N-Acetyl-L-glutamyl 5-phosphate | cytosol | 2.7.2.8 | - | -
AGPR: N-acetyl-g-glutamyl-phosphate reductase | N-Acetyl-L-glutamate 5-semialdehyde + NADP+ + Phosphate <-> H+ + NADPH + N-Acetyl-L-glutamyl 5-phosphate | cytosol | 1.2.1.38 | - | -
ACOTA: Acetylornithine transaminase | N2-Acetyl-L-ornithine + 2-Oxoglutarate <-> glu-L + N-Acetyl-L-glutamate 5-semialdehyde | cytosol | 2.6.1.11 | - | -
NACODA: N-acetylornithine deacetylase | N-Acetyl-L-glutamate 5-semialdehyde + H2O -> L-Glutamate 5-semialdehyde + Acetate | cytosol | - | - | -
G5SADs: L-glutamate 5-semialdehyde dehydratase (spontaneous) | L-Glutamate 5-semialdehyde -> H+ + H2O + 1-Pyrroline-5-carboxylate | cytosol | - | - | -
UNK3: 2-keto-4-methylthiobutyrate transamination | 2-keto-4-methylthiobutyrate + glu-L -> 2-Oxoglutarate + met-L | cytosol | 2.6.1.5, 2.6.1.57 | - | -
PTRCTA: Putrescine Transaminase | 2-Oxoglutarate + Putrescine -> glu-L + 4-Aminobutanal | cytosol | 2.6.1.29, 2.6.1.82 | - | -
ABUTD: Aminobutyraldehyde dehydrogenase | 4-Aminobutanal + H2O + NAD+ -> 2 H+ + 4-Aminobutanoate + NADH | cytosol | 1.2.1.-, 1.2.1.19, 1.2.1.3 | - | -
SOTA: Succinylornithine transaminase | 2-Oxoglutarate + N2-Succinyl-L-ornithine -> glu-L + N2-Succinyl-L-glutamate 5-semialdehyde | cytosol | 2.6.1.81 | - | -
ARGDCpp: Arginine decarboxylase | arg-L + H+ -> Agmatine + CO2 | periplasm | 4.1.1.19 | - | -
ARGSL: Argininosuccinate lyase | N(omega)-(L-Arginino)succinate <-> arg-L + Fumarate | cytosol | 4.3.2.1 | - | -
ARGDC: Arginine decarboxylase | arg-L + H+ -> CO2 + Agmatine | cytosol | 4.1.1.19 | - | -
AGMT: Agmatinase | Agmatine + H2O -> Urea CH4N2O + Putrescine | cytosol | 3.5.3.11 | - | -
AST: Arginine succinyltransferase | arg-L + Succinyl-CoA -> N2-Succinyl-L-arginine + H+ + CoA | cytosol | 2.3.1.109 | - | -
CBPS: Carbamoyl-phosphate synthase (glutamine-hydrolysing) | 2 ATP C10H12N5O13P3 + gln-L + H2O + Bicarbonate -> 2 ADP C10H12N5O10P2 + 2 H+ + glu-L + Carbamoyl phosphate + Phosphate | cytosol | 6.3.5.5 | - | -
DKMPPD3: 2,3-diketo-5-methylthio-1-phosphopentane degradation reaction | 2,3-diketo-5-methylthio-1-phosphopentane + 3 H2O + 2 NAD+ -> 4 H+ + 2-keto-4-methylthiobutyrate + Phosphate + Formate + 2 NADH | cytosol | - | - | -
MTAN: Methylthioadenosine nucleosidase | 5-Methylthioadenosine + H2O -> Adenine + 5-Methylthio-D-ribose | cytosol | 3.2.2.16, 3.2.2.9 | - | -
MTRK: 5-methylthioribose kinase | 5-Methylthio-D-ribose + ATP C10H12N5O13P3 -> ADP C10H12N5O10P2 + H+ + 5-Methylthio-5-deoxy-D-ribose 1-phosphate | cytosol | 2.7.1.100 | - | -
ORNDC: Ornithine Decarboxylase | H+ + Ornithine -> Putrescine + CO2 | cytosol | 4.1.1.17 | - | -
SPMDAT1: Spermidine acetyltransferase | Acetyl-CoA + Spermidine -> H+ + N1-Acetylspermidine + CoA | cytosol | 2.3.1.57 | - | -
SPMDAT2: Spermidine acetyltransferase (N8) | Acetyl-CoA + Spermidine -> H+ + N8-Acetylspermidine + CoA | cytosol | 2.3.1.57, 2.6.1.29 | - | -
SSALx: Succinate-semialdehyde dehydrogenase (NAD) | H2O + NAD+ + Succinic semialdehyde -> Succinate + 2 H+ + NADH | cytosol | 1.2.1.16, 1.2.1.24 | - | -
SSALy: Succinate-semialdehyde dehydrogenase (NADP) | H2O + NADP+ + Succinic semialdehyde -> Succinate + 2 H+ + NADPH | cytosol | 1.2.1.16, 1.2.1.79 | - | -